Gut microbiome atlas model msp_0845: Valine, leucine and isoleucine biosynthesis
Organism: [Clostridium] sp. CAG:440 (metagenomic species pangenome msp_0845)
5 reactions.
The model file names no subsystems; reactions are grouped by the subsystem or pathway that their identifiers have in BiGG, VMH, KEGG or MetaCyc, so a group may be only a fragment of its pathway.

1. (R)-2-Methylmalate hydro-lyase, EC 4.2.1.35
   D-Citramalate ⇌ H2O + Citraconate  (cytosol)

2. rxn02751
   H2O + Citraconate ⇌ D-erythro-3-Methylmalate  (cytosol)

3. 2-Isopropylmalate hydro-lyase, EC 4.2.1.33
   2-Isopropylmalate ⇌ H2O + 2-Isopropylmaleate  (cytosol)

4. 3-Isopropylmalate hydro-lyase, EC 4.2.1.33
   3-Isopropylmalate ⇌ H2O + 2-Isopropylmaleate  (cytosol)

5. 2-aceto-2-hydroxybutanoate synthase, EC 4.1.3.18
   Pyruvate + H+ + 2-Oxobutyrate → CO2 + 2-Aceto-2-hydroxybutanoate  (cytosol)